1124 (emmaatlls/git_repository_emma): Xylan Metabolism
Organism: an organism or community that the file does not name
5 reactions and 4 genes.
The model file names no subsystems; reactions are grouped by the subsystem or pathway that their identifiers have in BiGG, VMH, KEGG or MetaCyc, so a group may be only a fragment of its pathway.

1. Alpha-glucuronidase, de-branching xylan
   H2O + Xylan (4 backbone units, 1 glcur side chain) ⇌ D-Glucuronate + Xylotetraose  (cytosol)
   Genes: NDLJNA_03952
   MetaNetX MNXR100232

2. Exo-xylosidase
   3 H2O + Xylotetraose ⇌ 4 D-Xylose  (cytosol)
   Genes: NDLJNA_00255 or NDLJNA_01213
   MetaNetX MNXR105258

3. Exo-xylosidase
   2 H2O + Xylotriose ⇌ 3 D-Xylose  (cytosol)
   Genes: NDLJNA_00255 or NDLJNA_01213
   MetaNetX MNXR105259

4. Exo-xylosidase
   H2O + Xylobiose ⇌ 2 D-Xylose  (cytosol)
   Genes: NDLJNA_00255 or NDLJNA_01213
   MetaNetX MNXR105260

5. Xylanase (endo-acting) (extracellular)
   H2O + Xylan (8 backbone units, 2 glcur side chain) → 2 Xylan (4 backbone units, 1 glcur side chain)  (extracellular space)
   Genes: NDLJNA_03955
   MetaNetX MNXR105269

Genes: NDLJNA_03952, NDLJNA_00255, NDLJNA_01213, NDLJNA_03955